One subsystem of Automatically generated from KEGG database (eljungqvist/eciGEL), a genome-scale metabolic model of an organism or community that the file does not name: 8 reactions and 2 genes.

1. rxn07804, EC 1.-.-.-
   2 NADPH + 2 H+ + Trinitrotoluene + 2.33261 prot_AKU25669.1 → H2O + 2 NADP+ + 4-Hydroxylamino-2,6-dinitrotoluene  (cytosol)
   Genes: IB49_03465
   Note: Included by getKEGGModelForOrganism (using HMMs)

2. (reversible), EC 1.-.-.-
   H2O + 2 NADP+ + 4-Hydroxylamino-2,6-dinitrotoluene + 0.38805 prot_AKU25669.1 → 2 NADPH + 2 H+ + Trinitrotoluene  (cytosol)
   Genes: IB49_03465
   Note: Included by getKEGGModelForOrganism (using HMMs)

3. rxn07804, EC 1.-.-.-
   2 NADPH + 2 H+ + Trinitrotoluene + 4.51418 prot_AKU25211.1 → H2O + 2 NADP+ + 4-Hydroxylamino-2,6-dinitrotoluene  (cytosol)
   Genes: IB49_00225
   Note: Included by getKEGGModelForOrganism (using HMMs)

4. (reversible), EC 1.-.-.-
   H2O + 2 NADP+ + 4-Hydroxylamino-2,6-dinitrotoluene + 19.2689 prot_AKU25211.1 → 2 NADPH + 2 H+ + Trinitrotoluene  (cytosol)
   Genes: IB49_00225
   Note: Included by getKEGGModelForOrganism (using HMMs)

5. rxn07832, EC 1.-.-.-
   2 NADH + 2 H+ + Trinitrotoluene + 1.28035 prot_AKU25669.1 → H2O + 2 NAD+ + 2-Hydroxylamino-4,6-dinitrotoluene  (cytosol)
   Genes: IB49_03465
   Note: Included by getKEGGModelForOrganism (using HMMs)

6. (reversible), EC 1.-.-.-
   H2O + 2 NAD+ + 2-Hydroxylamino-4,6-dinitrotoluene + 0.0377529 prot_AKU25669.1 → 2 NADH + 2 H+ + Trinitrotoluene  (cytosol)
   Genes: IB49_03465
   Note: Included by getKEGGModelForOrganism (using HMMs)

7. rxn07832, EC 1.-.-.-
   2 NADH + 2 H+ + Trinitrotoluene + 0.318764 prot_AKU25211.1 → H2O + 2 NAD+ + 2-Hydroxylamino-4,6-dinitrotoluene  (cytosol)
   Genes: IB49_00225
   Note: Included by getKEGGModelForOrganism (using HMMs)

8. (reversible), EC 1.-.-.-
   H2O + 2 NAD+ + 2-Hydroxylamino-4,6-dinitrotoluene + 1.07283 prot_AKU25211.1 → 2 NADH + 2 H+ + Trinitrotoluene  (cytosol)
   Genes: IB49_00225
   Note: Included by getKEGGModelForOrganism (using HMMs)

Genes: IB49_03465, IB49_00225

Subsystem: Nitrotoluene degradation